Organism: Mus musculus
Category: Metabolic

## Steps
1. NADH + Dihydroxyacetone phosphate + Hydrogen Ion => NAD + Glycerol 3-phosphate; catalyst: Glycerol-3-phosphate dehydrogenase [NAD(+)], cytoplasmic (Gpd1)
2. Osbondoyl-CoA + Glycerol 3-phosphate => Coenzyme A + LPA(22:5(4Z,7Z,10Z,13Z,16Z)/0:0); catalyst: Glycerol-3-phosphate acyltransferase 1, mitochondrial (Gpam)
3. Transport: LPA(22:5(4Z,7Z,10Z,13Z,16Z)/0:0) [Mitochondrial Outer Membrane] => LPA(22:5(4Z,7Z,10Z,13Z,16Z)/0:0) [Endoplasmic Reticulum Membrane]
4. Osbondoyl-CoA + LPA(22:5(4Z,7Z,10Z,13Z,16Z)/0:0) => Coenzyme A + PA(22:5(4Z,7Z,10Z,13Z,16Z)/22:5(4Z,7Z,10Z,13Z,16Z)); catalyst: 1-acyl-sn-glycerol-3-phosphate acyltransferase beta (Agpat2)
5. Water + PA(22:5(4Z,7Z,10Z,13Z,16Z)/22:5(4Z,7Z,10Z,13Z,16Z)) => Phosphate + DG(22:5(4Z,7Z,10Z,13Z,16Z)/22:5(4Z,7Z,10Z,13Z,16Z)/0:0); catalyst: Phosphatidate phosphatase LPIN1 (Lpin1)
6. Tetracosanoyl-CoA + DG(22:5(4Z,7Z,10Z,13Z,16Z)/22:5(4Z,7Z,10Z,13Z,16Z)/0:0) => Coenzyme A + TG(22:5(4Z,7Z,10Z,13Z,16Z)/22:5(4Z,7Z,10Z,13Z,16Z)/24:0); catalyst: Diacylglycerol O-acyltransferase 1 (Dgat1)

## Linked pathways
Glycolysis via Dihydroxyacetone phosphate

## Proteins
Diacylglycerol O-acyltransferase 1 (Dgat1, Q9Z2A7); Glycerol-3-phosphate acyltransferase 1, mitochondrial (Gpam, Q61586); Phosphatidate phosphatase LPIN1 (Lpin1, Q91ZP3); 1-acyl-sn-glycerol-3-phosphate acyltransferase beta (Agpat2, Q8K3K7); Glycerol-3-phosphate dehydrogenase [NAD(+)], cytoplasmic (Gpd1, P13707)

## Metabolites
Coenzyme A; DG(22:5(4Z,7Z,10Z,13Z,16Z)/22:5(4Z,7Z,10Z,13Z,16Z)/0:0); Dihydroxyacetone phosphate; Glycerol 3-phosphate; Hydrogen Ion; LPA(22:5(4Z,7Z,10Z,13Z,16Z)/0:0); NAD; NADH; Osbondoyl-CoA; PA(22:5(4Z,7Z,10Z,13Z,16Z)/22:5(4Z,7Z,10Z,13Z,16Z)); Phosphate; TG(22:5(4Z,7Z,10Z,13Z,16Z)/22:5(4Z,7Z,10Z,13Z,16Z)/24:0); Tetracosanoyl-CoA; Water

## Description
A triglyceride (TG, triacylglycerol, TAG, or triacylglyceride) is an ester derived from glycerol and three fatty acids. Triglycerides are the main constituents of body fat in humans and other animals, as well as vegetable fat. They are also present in the blood to enable the bidirectional transference of adipose fat and blood glucose from the liver, and are a major component of human skin oils (Wikipedia). De novo biosynthesis of triglycerides is also known as the phosphatidic acid pathway, and it is mainly associated with the liver and adipose tissue. All membrane-localized enzymes are coloured dark green in the image. First, dihydroxyacetone phosphate (or glycerone phosphate) from glycolysis is used by the cytosolic enzyme glycerol-3-phosphate dehydrogenase [NAD(+)] to synthesize sn-glycerol 3-phosphate. Second, the mitochondrial outer membrane enzyme glycerol-3-phosphate acyltransferase esterifies an acyl-group to the sn-1 position of sn-glycerol 3-phosphate to form 1-acyl-sn-glycerol 3-phosphate (lysophosphatidic acid or LPA). The next three steps are localized to the endoplasmic reticulum membrane. The enzyme 1-acyl-sn-glycerol-3-phosphate acyltransferase converts LPA into phosphatidic acid (1,2-diacyl-sn-glycerol 3-phosphate) by esterifying an acyl-group to the sn-2 position of the glycerol backbone. Next, magnesium-dependent phosphatidate phosphatase catalyzes the conversion of phosphatidic acid into diacylglycerol. Last, the enzyme diacylglycerol O-acyltransferase synthesizes triacylglycerol from diacylglycerol and a fatty acyl-CoA.

Pathway: De Novo Triacylglycerol Biosynthesis TG(22:5(4Z,7Z,10Z,13Z,16Z)/22:5(4Z,7Z,10Z,13Z,16Z)/24:0) (SMP0068372, PW069382)